# Cardiolipin Biosynthesis CL(14:0/18:1(11Z)/18:1(11Z)/18:1(11Z)) (SMP0096813, PW097836)

Organism: Drosophila melanogaster
Category: Metabolite Pathway / Metabolic

## Reactions
1. NADH + Dihydroxyacetone phosphate + Hydrogen Ion => NAD + Glycerol 3-phosphate; catalysed by Glycerol-3-phosphate dehydrogenase [NAD(+)], cytoplasmic (Gpdh)
2. Tetradecanoyl-CoA + Glycerol 3-phosphate => Coenzyme A + LPA(14:0/0:0); catalysed by BcDNA.GH07066 (mino)
3. LPA(14:0/0:0) + cis-Vaccenoyl-CoA => Coenzyme A + PA(14:0/18:1(11Z)); catalysed by 1-acyl-sn-glycerol-3-phosphate acyltransferase (Agpat1)
4. Transport: PA(14:0/18:1(11Z)) [Mitochondrial Outer Membrane] => PA(14:0/18:1(11Z)) [Mitochondrial Inner Membrane]
5. Cytidine triphosphate + PA(14:0/18:1(11Z)) => CDP-DG(14:0/18:1(11Z)) + Pyrophosphate; catalysed by Phosphatidate cytidylyltransferase (CdsA-RA); EC 2.7.7.41
6. CDP-DG(14:0/18:1(11Z)) + Glycerol 3-phosphate => Cytidine monophosphate + PGP(14:0/18:1(11Z)); catalysed by CDP-diacylglycerol--glycerol-3-phosphate 3-phosphatidyltransferase (PL D); EC 2.7.8.5
7. Water + PGP(14:0/18:1(11Z)) => Phosphate + PG(14:0/18:1(11Z)); catalysed by Phosphatidylglycerophosphatase and protein-tyrosine phosphatase 1 (PTPMT1)
8. CDP-DG(18:1(11Z)/18:1(11Z)) + PG(14:0/18:1(11Z)) => Cytidine monophosphate + CL(14:0/18:1(11Z)/18:1(11Z)/18:1(11Z)); catalysed by Probable cardiolipin synthase (CMP-forming) (CLS)

## Linked pathways
Glycolysis via Dihydroxyacetone phosphate

## Proteins
Phosphatidate cytidylyltransferase (CdsA-RA, B6IDT4); BcDNA.GH07066 (mino, Q9Y137); 1-acyl-sn-glycerol-3-phosphate acyltransferase (Agpat1, Q9VYJ4); Glycerol-3-phosphate dehydrogenase [NAD(+)], cytoplasmic (Gpdh, Q9VML0); CDP-diacylglycerol--glycerol-3-phosphate 3-phosphatidyltransferase (PL D, Q9VE36); Phosphatidylglycerophosphatase and protein-tyrosine phosphatase 1 (PTPMT1, Q9VCI6); Probable cardiolipin synthase (CMP-forming) (CLS, Q9VBN4)

## Metabolites
CDP-DG(14:0/18:1(11Z)); CDP-DG(18:1(11Z)/18:1(11Z)); CL(14:0/18:1(11Z)/18:1(11Z)/18:1(11Z)); Coenzyme A; Cytidine monophosphate; Cytidine triphosphate; Dihydroxyacetone phosphate; Glycerol 3-phosphate; Hydrogen Ion; LPA(14:0/0:0); NAD; NADH; PA(14:0/18:1(11Z)); PG(14:0/18:1(11Z)); PGP(14:0/18:1(11Z)); Phosphate; Pyrophosphate; Tetradecanoyl-CoA; Water; cis-Vaccenoyl-CoA

## Description
Cardiolipin (CL) is an important component of the inner mitochondrial membrane where it constitutes about 20% of the total lipid composition. It is essential for the optimal function of numerous enzymes that are involved in mitochondrial energy metabolism (Wikipedia). Cardiolipin biosynthesis occurs mainly in the mitochondria, but there also exists an alternative synthesis route for CDP-diacylglycerol that takes place in the endoplasmic reticulum. This second route may supplement this pathway. All membrane-localized enzymes are coloured dark green in the image. First, dihydroxyacetone phosphate (or glycerone phosphate) from glycolysis is used by the cytosolic enzyme glycerol-3-phosphate dehydrogenase [NAD(+)] to synthesize sn-glycerol 3-phosphate. Second, the mitochondrial outer membrane enzyme glycerol-3-phosphate acyltransferase esterifies an acyl-group to the sn-1 position of sn-glycerol 3-phosphate to form 1-acyl-sn-glycerol 3-phosphate (lysophosphatidic acid or LPA). Third, the enzyme 1-acyl-sn-glycerol-3-phosphate acyltransferase converts LPA into phosphatidic acid (PA or 1,2-diacyl-sn-glycerol 3-phosphate) by esterifying an acyl-group to the sn-2 position of the glycerol backbone. PA is then transferred to the inner mitochondrial membrane to continue cardiolipin synthesis. Fourth, magnesium-dependent phosphatidate cytidylyltransferase catalyzes the conversion of PA into CDP-diacylglycerol. Fifth, CDP-diacylglycerol--glycerol-3-phosphate 3-phosphatidyltransferase synthesizes phosphatidylglycerophosphate (PGP). Sixth, phosphatidylglycerophosphatase and protein-tyrosine phosphatase dephosphorylates PGP to form phosphatidylglycerol (PG). Last, cardiolipin synthase catalyzes the synthesis of cardiolipin by transferring a phosphatidyl group from a second CDP-diacylglycerol to PG. It requires a divalent metal cation cofactor.

## References
PMID 21676256, PMID 22409430, PMID 21985965, PMID 10731132, PMID 12537568, PMID 12537572